One subsystem of 24_shewanella_putrefaciens_gca_900636855 (hariszaf/metabolic_toy_model), a genome-scale metabolic model of an organism or community that the file does not name: 96 reactions and 130 genes.
The model file names no subsystems; reactions are grouped by the subsystem or pathway that their identifiers have in BiGG, VMH, KEGG or MetaCyc, so a group may be only a fragment of its pathway.

1. Transport of dicarboxylates, extracellular, EC 2.A.56.-.-
   H+ [extracellular] + Fumarate [extracellular] ⇌ H+ [cytosol] + Fumarate [cytosol]
   Genes: ENSB:7O9RRBOYcA57Maa or ENSB:5QqdxdSmRXFvD2y or ENSB:eLAAt8xX1fCSoBx

2. hydrogenase (ubiquinone-8: 2 protons) (periplasm), EC 1.18.99.1
   2 H+ [cytosol] + H2 [cytosol] + Ubiquinone-8 [cytosol] → 2 H+ [extracellular] + Ubiquinol-8 [cytosol]
   Genes: ENSB:sH0e1OabOJ9zoFd or ENSB:NB3T_wgAZUDFqgb

3. Transport of succinate, extracellular, EC 2.A.56.-.-
   Succinate [extracellular] + H+ [extracellular] ⇌ Succinate [cytosol] + H+ [cytosol]
   Genes: ENSB:7O9RRBOYcA57Maa or ENSB:5QqdxdSmRXFvD2y or ENSB:W0rkRnu3knvZPYf or ENSB:eLAAt8xX1fCSoBx

4. Succintate transport via proton symport (3 H)
   Succinate [extracellular] + 3 H+ [extracellular] ⇌ Succinate [cytosol] + 3 H+ [cytosol]
   Genes: ENSB:7O9RRBOYcA57Maa or ENSB:5QqdxdSmRXFvD2y

5. Lead (Pb+2) ABC transporter
   H2O [cytosol] + ATP [cytosol] + Pb [cytosol] → ADP [cytosol] + Phosphate [cytosol] + H+ [cytosol] + Pb [extracellular]
   Genes: ENSB:bhe79tGVlH-bheO

6. phosphate ABC transporter permease protein
   PPi [cytosol] + H+ [cytosol] → PPi [extracellular] + H+ [extracellular]
   Genes: ENSB:1BchiDVPjzvWAD- or ENSB:XVludlM9Oyp0CXF

7. Transport of putrescine, extracellular
   H+ [extracellular] + Putrescine [extracellular] → H+ [cytosol] + Putrescine [cytosol]
   Genes: ENSB:UUD_ESfzLpljTvk

8. putrescine/ornithine antiporter (periplasm)
   Ornithine [cytosol] + Putrescine [extracellular] ⇌ Ornithine [extracellular] + Putrescine [cytosol]
   Genes: ENSB:UUD_ESfzLpljTvk

9. arginine/ornithine antiporter (periplasm)
   L-Arginine [extracellular] + Ornithine [cytosol] ⇌ L-Arginine [cytosol] + Ornithine [extracellular]
   Genes: ENSB:H1eVwdSth1JMq9t or ENSB:yvEevuBRyaptYaE

10. salicin transport via PEP:Pyr PTS
   Phosphoenolpyruvate [cytosol] + Salicin [extracellular] ⇌ Pyruvate [cytosol] + Salicin-6P [cytosol]
   Genes: ENSB:kEAcHV7lmseyvZx

11. D-glucosamine transport via PEP:Pyr PTS
   Phosphoenolpyruvate [cytosol] + GLUM [extracellular] ⇌ Pyruvate [cytosol] + D-Glucosamine phosphate [cytosol]
   Genes: ENSB:kEAcHV7lmseyvZx

12. D-fructose transport via PEP:Pyr PTS
   Phosphoenolpyruvate [cytosol] + D-Fructose [extracellular] ⇌ Pyruvate [cytosol] + D-fructose-1-phosphate [cytosol]
   Genes: ENSB:kEAcHV7lmseyvZx

13. mannitol transport via PEP:Pyr PTS
   Phosphoenolpyruvate [cytosol] + D-Mannitol [extracellular] ⇌ Pyruvate [cytosol] + D-mannitol-1-phosphate [cytosol]
   Genes: ENSB:kEAcHV7lmseyvZx

14. maltose transport via PEP:Pyr PTS
   Phosphoenolpyruvate [cytosol] + Maltose [extracellular] ⇌ Pyruvate [cytosol] + maltose-6-phosphate [cytosol]
   Genes: ENSB:kEAcHV7lmseyvZx

15. sucrose transport via PEP:Pyr PTS
   Phosphoenolpyruvate [cytosol] + Sucrose [extracellular] ⇌ Pyruvate [cytosol] + 6-Phosphosucrose [cytosol]
   Genes: ENSB:kEAcHV7lmseyvZx

16. Galactitol transport via PEP:Pyr PTS
   Phosphoenolpyruvate [cytosol] + Dulcose [extracellular] ⇌ Pyruvate [cytosol] + Galactitol 1-phosphate [cytosol]
   Genes: ENSB:kEAcHV7lmseyvZx

17. N-Acetyl-D-glucosamine transport via PEP:Pyr PTS
   Phosphoenolpyruvate [cytosol] + N-Acetyl-D-glucosamine [extracellular] ⇌ Pyruvate [cytosol] + N-Acetyl-D-glucosamine 6-phosphate [cytosol]
   Genes: ENSB:kEAcHV7lmseyvZx

18. arbutin transport via PEP:Pyr PTS
   Phosphoenolpyruvate [cytosol] + Ursin [extracellular] ⇌ Pyruvate [cytosol] + Arbutin-6P [cytosol]
   Genes: ENSB:kEAcHV7lmseyvZx

19. D-sorbitol transport via PEP:Pyr PTS (periplasm)
   Phosphoenolpyruvate [cytosol] + Sorbitol [extracellular] ⇌ Pyruvate [cytosol] + Sorbitol 6-phosphate [cytosol]
   Genes: ENSB:kEAcHV7lmseyvZx

20. D-mannose transport via PEP:Pyr PTS
   Phosphoenolpyruvate [cytosol] + D-Mannose [extracellular] ⇌ Pyruvate [cytosol] + D-mannose-6-phosphate [cytosol]
   Genes: ENSB:kEAcHV7lmseyvZx

21. D-glucose transport via PEP:Pyr PTS
   D-Glucose [extracellular] + Phosphoenolpyruvate [cytosol] ⇌ Pyruvate [cytosol] + D-glucose-6-phosphate [cytosol]
   Genes: ENSB:qfySbkpRMuuCSTa or ENSB:NdSxRmZ-TqsseRp or ENSB:JvBvr3yZqjWp3kq or ENSB:E47CLVLRUGwZ-wz or ENSB:qfySbkpRMuuCSTa or ENSB:kEAcHV7lmseyvZx

22. trehalose transport via PEP:Pyr PTS
   Phosphoenolpyruvate [cytosol] + TRHL [extracellular] ⇌ Pyruvate [cytosol] + Trehalose 6-phosphate [cytosol]
   Genes: ENSB:kEAcHV7lmseyvZx

23. Na+/Proline-L symporter
   L-Proline [extracellular] + Na+ [extracellular] ⇌ L-Proline [cytosol] + Na+ [cytosol]
   Genes: ENSB:6Sjr5x63sVAxlov or ENSB:wPfV6Ud-blRrixi

24. Cadmium-translocating P-type ATPase, EC 3.6.3.3, 3.6.3.46, 3.A.3.-.-
   H2O [cytosol] + ATP [cytosol] + Cd2+ [cytosol] → ADP [cytosol] + Phosphate [cytosol] + H+ [cytosol] + Cd2+ [extracellular]
   Genes: ENSB:bhe79tGVlH-bheO

25. Cob(1)alamin transport via ABC system (periplasm), EC 3.6.3.33
   H2O [cytosol] + ATP [cytosol] + Cbl [extracellular] → ADP [cytosol] + Phosphate [cytosol] + H+ [cytosol] + Cbl [cytosol]
   Genes: ENSB:RMdX9nnS-wE6WtU

26. INSt2r
   H+ [extracellular] + Inosine [extracellular] ⇌ H+ [cytosol] + Inosine [cytosol]
   Genes: ENSB:tC4JEwgF1LWQwfQ

27. H2Ot5
   H2O [cytosol] → H2O [extracellular]
   Genes: ENSB:YeBjD58_bBeA2b2

28. Na+/glutamate symport
   L-Glutamate [extracellular] + Na+ [extracellular] ⇌ L-Glutamate [cytosol] + Na+ [cytosol]
   Genes: ENSB:kHUMoYJb315tMw4 or ENSB:NyO6yOXS2_xTFWg or ENSB:Z9bMmy6xGGjdHFv or ENSB:bEXIWeeCiLjM2fI

29. GLUt2
   L-Glutamate [extracellular] + H+ [extracellular] ⇌ L-Glutamate [cytosol] + H+ [cytosol]
   Genes: ENSB:OPloX5CemBZmzy7 or ENSB:qOpH8wwjDMhhlkj or ENSB:JLnKLY2N9s83Om7

30. Transport of cytidine, extracellular
   H+ [extracellular] + Cytidine [extracellular] ⇌ H+ [cytosol] + Cytidine [cytosol]
   Genes: ENSB:tC4JEwgF1LWQwfQ

31. calcium transport in/out via proton antiporter, EC 2.A.19.-.-
   Ca2+ [cytosol] + H+ [extracellular] ⇌ Ca2+ [extracellular] + H+ [cytosol]
   Genes: ENSB:_93kWYrvEJgFPiN or ENSB:eQKKv7lHz9qu_Sc

32. NAD(P) transhydrogenase (periplasm), EC 1.6.1.1
   NADH [cytosol] + NADP [cytosol] + 2 H+ [extracellular] ⇌ NAD [cytosol] + NADPH [cytosol] + 2 H+ [cytosol]
   Genes: ENSB:bRDmvEKpX799-pV or ENSB:Aw-B25OXiimaHK5 or ENSB:Aw-B25OXiimaHK5

33. Transport of thymidine, extracellular
   H+ [extracellular] + Thymidine [extracellular] ⇌ H+ [cytosol] + Thymidine [cytosol]
   Genes: ENSB:tC4JEwgF1LWQwfQ

34. Ammonia transport via diffusion
   NH3 [extracellular] ⇌ NH3 [cytosol]
   Genes: ENSB:3TQPHG-iaQ0VMAm or ENSB:WmLbyPmmxzZVfr_

35. potassium irreversible transport via proton symporter, EC 2.A.37.-.-
   H+ [extracellular] + K+ [extracellular] ⇌ H+ [cytosol] + K+ [cytosol]
   Genes: ENSB:L17x4oy8hdANhYA or ENSB:QezpxDVZjoUz2t_ or ENSB:OV-WfKiJk0wjaqa

36. phosphate-transporting ATPase, EC 3.6.3.27, 3.A.1.7.-, 7.3.2.1
   H2O [cytosol] + ATP [cytosol] + Phosphate [extracellular] → ADP [cytosol] + 2 Phosphate [cytosol] + H+ [cytosol]
   Genes: ENSB:Mql9bNlP333b0pP or ENSB:XpuNKGr5L1MfFeH or ENSB:-WsduQjDZhmQOyX or ENSB:fsum-k1b54Ezdrt or ENSB:_tuoFlidSfilFqU or ENSB:Hw6fhsXGdeRZX1J or ENSB:Bzoj0m-N--9SjrF

37. cytochrome oxidase bo3 (ubiquinol-8: 2.5 protons)
   0.5 O2 [cytosol] + 2.5 H+ [cytosol] + Ubiquinol-8 [cytosol] → H2O [cytosol] + 2.5 H+ [extracellular] + Ubiquinone-8 [cytosol]
   Genes: ENSB:qQk4OM8TDJtQcN4 or ENSB:qDL5fMfJoex5CLr or ENSB:xg42hUOOjo9HtrX or ENSB:W7fNboovBf73s7p or (ENSB:GZF-BOWP9TpYNri and (ENSB:GasT2GFP504B3nF or ENSB:ZGewzlMgGh2QrYv)) or ((ENSB:FrElpWt64Ow0aVs or ENSB:EpJnDQvMESF58f8) and (ENSB:sH0e1OabOJ9zoFd or ENSB:NB3T_wgAZUDFqgb)) or ENSB:9GEBKvLRJy0xCzJ

38. Transport of deoxyadenosine, extracellular
   H+ [extracellular] + Deoxyadenosine [extracellular] ⇌ H+ [cytosol] + Deoxyadenosine [cytosol]
   Genes: ENSB:tC4JEwgF1LWQwfQ

39. zinc transport via ABC system, EC 3.A.1.15.-, 7.2.2.s
   H2O [cytosol] + ATP [cytosol] + Zn2+ [extracellular] → ADP [cytosol] + Phosphate [cytosol] + Zn2+ [cytosol] + H+ [cytosol]
   Genes: ENSB:jakkBSdeXs1zAjw or ENSB:tZv1sN9J0qBqcXc

40. Uridine permease
   H+ [extracellular] + Uridine [extracellular] ⇌ H+ [cytosol] + Uridine [cytosol]
   Genes: ENSB:tC4JEwgF1LWQwfQ

41. Hexadecanoate transport via proton symport
   H+ [extracellular] + Palmitate [extracellular] ⇌ H+ [cytosol] + Palmitate [cytosol]
   Genes: ENSB:_McG52l1xnaqyE8 or ENSB:EfYyiOYNzs7XNCz

42. Transport of deoxycytidine, extracellular
   H+ [extracellular] + Deoxycytidine [extracellular] ⇌ H+ [cytosol] + Deoxycytidine [cytosol]
   Genes: ENSB:gCC5EduDQs-9JpT or ENSB:nOenURu37KmzSUY

43. spermidine transport via ABC system, EC 3.6.3.31
   H2O [cytosol] + ATP [cytosol] + Spermidine [extracellular] → ADP [cytosol] + Phosphate [cytosol] + H+ [cytosol] + Spermidine [cytosol]
   Genes: ENSB:CajFJv435mie9gn and ENSB:-Diypz75ITDv5X6 and ENSB:pqFsbLXnADu9fPZ

44. SERt2, EC 2.A.42.-.-
   L-Serine [extracellular] + H+ [extracellular] ⇌ L-Serine [cytosol] + H+ [cytosol]
   Genes: ENSB:xsfip4afNr8JuLR

45. acetate reversible transport via proton symport, EC 2.A.1.13.-
   Acetate [extracellular] + H+ [extracellular] ⇌ Acetate [cytosol] + H+ [cytosol]
   Genes: ENSB:W0rkRnu3knvZPYf

46. Aspartate-H+ symport
   L-Aspartate [extracellular] + H+ [extracellular] ⇌ L-Aspartate [cytosol] + H+ [cytosol]
   Genes: ENSB:OPloX5CemBZmzy7 or ENSB:qOpH8wwjDMhhlkj or ENSB:JLnKLY2N9s83Om7

47. L-asparate transport via proton symport (3 H)
   L-Aspartate [extracellular] + 3 H+ [extracellular] ⇌ L-Aspartate [cytosol] + 3 H+ [cytosol]
   Genes: ENSB:7O9RRBOYcA57Maa or ENSB:5QqdxdSmRXFvD2y

48. L-alanine transport in via proton symport
   L-Alanine [extracellular] + H+ [extracellular] ⇌ L-Alanine [cytosol] + H+ [cytosol]
   Genes: ENSB:y45eZUJN-N4wP0D

49. Alanine-Sodium symporter
   L-Alanine [extracellular] + Na+ [extracellular] ⇌ L-Alanine [cytosol] + Na+ [cytosol]
   Genes: ENSB:y45eZUJN-N4wP0D

50. putrescine transport via ABC system, EC 3.6.3.31
   H2O [cytosol] + ATP [cytosol] + Putrescine [extracellular] → ADP [cytosol] + Phosphate [cytosol] + H+ [cytosol] + Putrescine [cytosol]
   Genes: (ENSB:CajFJv435mie9gn and ENSB:-Diypz75ITDv5X6 and ENSB:pqFsbLXnADu9fPZ) or ENSB:jBEC5jLyQK1jRRe

51. Heme transport via ABC system
   H2O [cytosol] + ATP [cytosol] + Heme [extracellular] → ADP [cytosol] + Phosphate [cytosol] + Heme [cytosol] + H+ [cytosol]
   Genes: ENSB:j1Vd934GKz9C7Tn or ENSB:RYDz8e29id_hCbd or ENSB:MrK-RuOLtgocWcm or ENSB:NZR94-pUfWZFQyI

52. D-alanine transport via proton symport, EC 2.A.3.1.-
   H+ [extracellular] + D-Alanine [extracellular] ⇌ H+ [cytosol] + D-Alanine [cytosol]
   Genes: ENSB:y45eZUJN-N4wP0D

53. iron (II) transport via diffusion (extracellular to periplasm)
   Fe2+ [cytosol] ⇌ Fe2+ [extracellular]
   Genes: ENSB:aMbb3jvpOMFO_7F

54. acetoacetate transport via proton symport
   H+ [extracellular] + Acetoacetate [extracellular] ⇌ H+ [cytosol] + Acetoacetate [cytosol]
   Genes: ENSB:3KkRlFZ2sNL-eSO

55. Butyrate transport via proton symport, reversible
   H+ [extracellular] + Butyrate [extracellular] ⇌ H+ [cytosol] + Butyrate [cytosol]
   Genes: ENSB:3KkRlFZ2sNL-eSO

56. L-lactate reversible transport via proton symport
   H+ [extracellular] + L-Lactate [extracellular] ⇌ H+ [cytosol] + L-Lactate [cytosol]
   Genes: ENSB:Um7g2ZbL6nHnKCh

57. Glycine betaine transport via ABC system, EC 3.A.1.12.-
   H2O [cytosol] + ATP [cytosol] + BET [extracellular] → ADP [cytosol] + Phosphate [cytosol] + H+ [cytosol] + BET [cytosol]
   Genes: ENSB:aiNmUd8LhjiT7pA or ENSB:SS-9Lhrj95k4wFu or ENSB:_HEYsyQxt8VKrYj or ENSB:uX3rZwmXW5RvQFJ

58. Inorganic phosphate transporter, EC 2.A.20.-.-
   Phosphate [cytosol] + H+ [cytosol] → Phosphate [extracellular] + H+ [extracellular]
   Genes: ENSB:1BchiDVPjzvWAD- or ENSB:XVludlM9Oyp0CXF

59. L-tryptophan transport in via proton symport, EC 2.A.3.1.-
   L-Tryptophan [extracellular] + H+ [extracellular] ⇌ L-Tryptophan [cytosol] + H+ [cytosol]
   Genes: ENSB:FJ3qgG-FnbDFmaH

60. formate transport in via proton symport
   Formate [extracellular] + H+ [extracellular] ⇌ Formate [cytosol] + H+ [cytosol]
   Genes: ENSB:QeBx7PzcXmWiYSd

61. formate dehydrogenase (quinone-8: 2 protons), EC 1.2.2.1
   Formate [cytosol] + 3 H+ [cytosol] + Ubiquinone-8 [cytosol] → CO2 [cytosol] + 2 H+ [extracellular] + Ubiquinol-8 [cytosol]
   Genes: ENSB:corogZ6p8JXAoGL and (ENSB:E1az5QHdpWzLJGN or ENSB:TbFmRy1o5LK5o8d) and (ENSB:RjnmObw3rPlhBsh or ENSB:551T3BC-F2yj24N or ENSB:lyeizaNvCBoTusj)

62. sulfate-transporting ATPase, EC 3.6.3.25
   H2O [cytosol] + ATP [cytosol] + Sulfate [extracellular] → ADP [cytosol] + Phosphate [cytosol] + Sulfate [cytosol] + H+ [cytosol]
   Genes: ENSB:-wO7sFDOPA_qdXq or (ENSB:jCHTTASE3K_AB01 and ENSB:pi2QzA5485_7VDG and ENSB:X7rNRYrQL5CQIwH and ENSB:2RqljTjrTQb_9Vp)

63. sulfate transport in via proton symport, EC 2.A.53.-.-
   Sulfate [extracellular] + H+ [extracellular] ⇌ Sulfate [cytosol] + H+ [cytosol]
   Genes: ENSB:1TnAUFzhLOe-ddj

64. Proton sodium antiport
   H+ [cytosol] + Na+ [extracellular] ⇌ H+ [extracellular] + Na+ [cytosol]
   Genes: ENSB:2WRZtiYNFmtv3Iz or ENSB:Wiai-KKLL1is-r5 or ENSB:fUkwrdfCEi02aux or ENSB:jS9Q1ml8nyLHnu- or ENSB:yKmt52EnKJfH3rq or ENSB:itHzkQ7z1LpZhVm or ENSB:2dbeLndXFRTc44S or ENSB:AdaHIDzrmumP34r or ENSB:_93kWYrvEJgFPiN or ENSB:fUkwrdfCEi02aux or ENSB:jS9Q1ml8nyLHnu- or ENSB:yKmt52EnKJfH3rq

65. nonpolar-amino-acid-transporting ATPase, EC 3.6.3.22
   H2O [cytosol] + ATP [cytosol] + L-Proline [extracellular] → ADP [cytosol] + Phosphate [cytosol] + H+ [cytosol] + L-Proline [cytosol]
   Genes: ENSB:uX3rZwmXW5RvQFJ or ENSB:SS-9Lhrj95k4wFu or ENSB:_HEYsyQxt8VKrYj or ENSB:aiNmUd8LhjiT7pA

66. Tetradecanoate transport via proton symport
   H+ [extracellular] + Myristic acid [extracellular] ⇌ H+ [cytosol] + Myristic acid [cytosol]
   Genes: ENSB:_McG52l1xnaqyE8 or ENSB:EfYyiOYNzs7XNCz

67. cobalt (Co+2) transport via diffusion (extracellular to periplasm)
   Co2+ [cytosol] ⇌ Co2+ [extracellular]
   Genes: ENSB:eDftGFya_041TtF or ENSB:sVBnjp5SGC71GrB

68. Guanosine ion-coupled transport
   H+ [extracellular] + Guanosine [extracellular] ⇌ H+ [cytosol] + Guanosine [cytosol]
   Genes: ENSB:tC4JEwgF1LWQwfQ

69. Nitrate reductase (Ubiquinol-8) (periplasm), EC 1.7.99.4
   2 H+ [cytosol] + Nitrate [cytosol] + Ubiquinol-8 [cytosol] → H2O [cytosol] + 2 H+ [extracellular] + Nitrite [cytosol] + Ubiquinone-8 [cytosol]
   Genes: (ENSB:4c23eZHfC6nrAus or ENSB:AD-II_TbNDtGVV-) and ENSB:77-K-_tkTluaadQ

70. Nitrate reductase cytochrome-c type (2 protons translocated)
   3 H+ [extracellular] + Nitrate [cytosol] + Cytochrome-C-red [cytosol] ⇌ H2O [cytosol] + Nitrite [cytosol] + Cytochrome-C-ox [cytosol]
   Genes: ENSB:4c23eZHfC6nrAus or ENSB:AD-II_TbNDtGVV- or ENSB:ETF9Hj73YL_UEUG or ENSB:ni9CZASRUUTXuOt or ENSB:77-K-_tkTluaadQ

71. Mercury (Hg+2) ABC transporter (periplasm)
   H2O [cytosol] + ATP [cytosol] + Hg2+ [cytosol] → ADP [cytosol] + Phosphate [cytosol] + H+ [cytosol] + Hg2+ [extracellular]
   Genes: ENSB:bhe79tGVlH-bheO

72. cytochrome oxidase bd (menaquinol-8: 2 protons) (periplasm)
   0.5 O2 [cytosol] + 2 H+ [cytosol] + Menaquinol 8 [cytosol] → H2O [cytosol] + 2 H+ [extracellular] + Menaquinone 8 [cytosol]
   Genes: ENSB:GZF-BOWP9TpYNri or ENSB:GasT2GFP504B3nF or ENSB:ZGewzlMgGh2QrYv or ENSB:qQk4OM8TDJtQcN4 or ENSB:qDL5fMfJoex5CLr or ENSB:xg42hUOOjo9HtrX or ENSB:FrElpWt64Ow0aVs or ENSB:EpJnDQvMESF58f8 or ENSB:9GEBKvLRJy0xCzJ or ENSB:sH0e1OabOJ9zoFd or ENSB:NB3T_wgAZUDFqgb or ENSB:W7fNboovBf73s7p

73. monosaccharide-transporting ATPase, EC 3.6.3.17
   H2O [cytosol] + ATP [cytosol] + D-Ribose [extracellular] → ADP [cytosol] + Phosphate [cytosol] + H+ [cytosol] + D-Ribose [cytosol]
   Genes: ENSB:snVTDcSTyENu_8L or ENSB:5E9ew8NQr9MkFmE or ENSB:qjpgoytXQMhF97Z or ENSB:ADHqUP1IPAazEuj

74. Hypoxanthine ion-coupled transport
   H+ [extracellular] + HYXN [extracellular] ⇌ H+ [cytosol] + HYXN [cytosol]
   Genes: ENSB:jsbzyBHQBb1eFEN

75. cytochrome-c oxidase (H+/e- = 2), EC 1.9.3.1
   0.5 O2 [cytosol] + 6 H+ [cytosol] + 2 Cytochrome c2+ [cytosol] → H2O [cytosol] + 4 H+ [extracellular] + 2 Cytochrome c3+ [cytosol]
   Genes: ENSB:eYkot7upEFWF43f and ENSB:KGsnlgpAJO5mhQC and ENSB:xYp0shO1QxvlgZw

76. thiosulfate transport via ABC system, EC 3.6.3.25, 7.3.2.d
   H2O [cytosol] + ATP [cytosol] + H2S2O3 [extracellular] → ADP [cytosol] + Phosphate [cytosol] + H+ [cytosol] + H2S2O3 [cytosol]
   Genes: ENSB:X7rNRYrQL5CQIwH or ENSB:2RqljTjrTQb_9Vp

77. TYRt6, EC 2.A.3.1.-
   H+ [extracellular] + L-Tyrosine [extracellular] ⇌ H+ [cytosol] + L-Tyrosine [cytosol]
   Genes: ENSB:WXCaejvYj90An5z or ENSB:HYpRnleIAIx0WHt

78. potassium transport out via proton antiport, EC 2.A.37.-.-
   H+ [extracellular] + K+ [cytosol] ⇌ H+ [cytosol] + K+ [extracellular]
   Genes: ENSB:FDR8gZuPtW56cl2

79. Vitamin ABC transport
   H2O [cytosol] + ATP [cytosol] + Vitamin B12 [extracellular] → ADP [cytosol] + Phosphate [cytosol] + H+ [cytosol] + Vitamin B12 [cytosol]
   Genes: ENSB:RMdX9nnS-wE6WtU

80. choline transport via proton symport (periplasm)
   H+ [extracellular] + Choline [extracellular] ⇌ H+ [cytosol] + Choline [cytosol]
   Genes: ENSB:QAODpGBhmxNmRIY

81. Uracil permease, EC 2.A.40.-.-
   H+ [extracellular] + Uracil [extracellular] ⇌ H+ [cytosol] + Uracil [cytosol]
   Genes: ENSB:_d7gyV5FHBEfHPz or ENSB:_d7gyV5FHBEfHPz

82. ATP phosphohydrolase (polar-amino-acid-importing), EC 3.6.3.21, 7.4.2.1
   H2O [cytosol] + ATP [cytosol] + L-Glutamine [extracellular] → ADP [cytosol] + Phosphate [cytosol] + L-Glutamine [cytosol] + H+ [cytosol]
   Genes: ENSB:ILocRTPKqW82Hyw or ENSB:0r9Jk8VXP6ic9RN

83. Octadecanoate transport via proton symport
   H+ [extracellular] + ocdca [extracellular] ⇌ H+ [cytosol] + ocdca [cytosol]
   Genes: ENSB:_McG52l1xnaqyE8 or ENSB:EfYyiOYNzs7XNCz

84. Potassium uptake, EC 1.A.1.-.-
   K+ [extracellular] ⇌ K+ [cytosol]
   Genes: ENSB:bqHFieDn6BnrdkD or ENSB:6itD0VZY-WQh2gq

85. Maltose permease MAL31, EC 2.A.56.-.-
   H+ [extracellular] + L-Malate [extracellular] ⇌ H+ [cytosol] + L-Malate [cytosol]
   Genes: ENSB:7O9RRBOYcA57Maa or ENSB:5QqdxdSmRXFvD2y

86. L-lysine transport out via proton antiport reversible
   L-Lysine [cytosol] + H+ [extracellular] ⇌ L-Lysine [extracellular] + H+ [cytosol]
   Genes: ENSB:gA4IsruhmktJOWX or ENSB:VgtfVrs3bUmo0cn or ENSB:E69owL15R-9iSYf or ENSB:Eyb1LOZ-H6E4ETH or ENSB:XED6XeXGAE6eWqq

87. adenine transport in via proton symport
   H+ [extracellular] + Adenine [extracellular] ⇌ H+ [cytosol] + Adenine [cytosol]
   Genes: ENSB:tC4JEwgF1LWQwfQ

88. Adenosylcobalamin transport via ABC system (periplasm), EC 3.6.3.33
   H2O [cytosol] + ATP [cytosol] + Calomide [extracellular] → ADP [cytosol] + Phosphate [cytosol] + H+ [cytosol] + Calomide [cytosol]
   Genes: ENSB:RMdX9nnS-wE6WtU

89. ATP phosphohydrolase (ferric-ion-transporting), EC 3.6.3.30, 7.2.2.e
   H2O [cytosol] + ATP [cytosol] + fe3 [extracellular] → ADP [cytosol] + Phosphate [cytosol] + H+ [cytosol] + fe3 [cytosol]

90. O2 transport via diffusion
   O2 [extracellular] ⇌ O2 [cytosol]

91. Methanol diffusion
   Methanol [extracellular] ⇌ Methanol [cytosol]

92. CO2 transporter via diffusion
   CO2 [extracellular] ⇌ CO2 [cytosol]

93. Copper transport via ABC system
   H2O [cytosol] + ATP [cytosol] + Cu2+ [extracellular] → ADP [cytosol] + Phosphate [cytosol] + Cu2+ [cytosol] + H+ [cytosol]
   Genes: ENSB:hOrGDYcH7RJGILH or ENSB:bhe79tGVlH-bheO

94. Copper-transporting ATPase, EC 3.6.3.-, 3.6.3.4, 3.A.3.-.-
   H2O [cytosol] + ATP [cytosol] + Cu2+ [cytosol] → ADP [cytosol] + Phosphate [cytosol] + Cu2+ [extracellular] + H+ [cytosol]
   Genes: ENSB:hOrGDYcH7RJGILH or ENSB:bhe79tGVlH-bheO

95. magnesium transport in/out via permease (no H+), EC 1.A.35.-.-
   Mg [cytosol] ⇌ Mg [extracellular]
   Genes: ENSB:eDftGFya_041TtF or ENSB:sVBnjp5SGC71GrB

96. Mg2+-importing ATPase, EC 3.6.3.2, 7.2.2.m
   H2O [cytosol] + ATP [cytosol] + Mg [extracellular] → ADP [cytosol] + Phosphate [cytosol] + H+ [cytosol] + Mg [cytosol]

Subsystem: Transport